SRR9220606.asm1 (Gibbons-Lab/2021_microbiome_course_data): Vitamin B12 and protoheme metabolism
Organism: an organism or community that the file does not name
3 reactions and 1 gene.
The model file names no subsystems; reactions are grouped by the subsystem or pathway that their identifiers have in BiGG, VMH, KEGG or MetaCyc, so a group may be only a fragment of its pathway.

- Adenosyl cobinamide + GTP ⇌ Adenosyl cobinamide phosphate + GDP + H+ in the cytosol. GDOCBIK, no gene assigned.
- S-Adenosyl-L-methionine + 7 H+ + Uroporphyrinogen III → S-Adenosyl-L-homocysteine + Precorrin-1 in the cytosol. SAMU3, encoded by k141_524_38.
- S-Adenosyl-L-methionine + Precorrin-1 → S-Adenosyl-L-homocysteine + Dihydrosirohydrochlorin + 8 H+ in the cytosol. ALMPC, encoded by k141_524_38.